# Cardiolipin Biosynthesis CL(i-12:0/a-15:0/18:2(9Z,11Z)/i-19:0)[rac] (SMP0362346)

Organism: Homo sapiens
Category: Metabolite Pathway / Metabolic

## Description
Cardiolipin (CL) is an important component of the inner mitochondrial membrane where it constitutes about 20% of the total lipid composition. It is essential for the optimal function of numerous enzymes that are involved in mitochondrial energy metabolism (Wikipedia). Cardiolipin biosynthesis occurs mainly in the mitochondria, but there also exists an alternative synthesis route for CDP-diacylglycerol that takes place in the endoplasmic reticulum. This second route may supplement this pathway. All membrane-localized enzymes are coloured dark green in the image. First, dihydroxyacetone phosphate (or glycerone phosphate) from glycolysis is used by the cytosolic enzyme glycerol-3-phosphate dehydrogenase [NAD(+)] to synthesize sn-glycerol 3-phosphate. Second, the mitochondrial outer membrane enzyme glycerol-3-phosphate acyltransferase esterifies an acyl-group to the sn-1 position of sn-glycerol 3-phosphate to form 1-acyl-sn-glycerol 3-phosphate (lysophosphatidic acid or LPA). Third, the enzyme 1-acyl-sn-glycerol-3-phosphate acyltransferase converts LPA into phosphatidic acid (PA or 1,2-diacyl-sn-glycerol 3-phosphate) by esterifying an acyl-group to the sn-2 position of the glycerol backbone. PA is then transferred to the inner mitochondrial membrane to continue cardiolipin synthesis. Fourth, magnesium-dependent phosphatidate cytidylyltransferase catalyzes the conversion of PA into CDP-diacylglycerol. Fifth, CDP-diacylglycerol--glycerol-3-phosphate 3-phosphatidyltransferase synthesizes phosphatidylglycerophosphate (PGP). Sixth, phosphatidylglycerophosphatase and protein-tyrosine phosphatase dephosphorylates PGP to form phosphatidylglycerol (PG). Last, cardiolipin synthase catalyzes the synthesis of cardiolipin by transferring a phosphatidyl group from a second CDP-diacylglycerol to PG. It requires a divalent metal cation cofactor.

## Reactions among these elements
1. Dihydroxyacetone phosphate + NADH => Glycerol 3-phosphate + NAD; catalyst: Glycerol-3-phosphate dehydrogenase [NAD(+)], cytoplasmic (GPD1)
2. Isododecanoyl-CoA + Glycerol 3-phosphate => Coenzyme A + LysoPA(i-12:0/0:0); catalyst: Glycerol-3-phosphate acyltransferase (GPAM)
3. LysoPA(i-12:0/0:0) + Anteisopentadecanoyl-CoA => PA(i-12:0/a-15:0) + Coenzyme A; catalyst: 1-Acyl-sn-glycerol-3-phosphate acyltransferase epsilon (AGPAT5)
4. Cytidine triphosphate + PA(i-12:0/a-15:0) => Pyrophosphate + CDP-DG(i-12:0/a-15:0); catalyst: Phosphatidate cytidylyltransferase 2 (CDS2)
5. CDP-DG(i-12:0/a-15:0) + Glycerol 3-phosphate => PGP(i-12:0/a-15:0) + Cytidine monophosphate; catalyst: CDP-diacylglycerol--glycerol-3-phosphate 3-phosphatidyltransferase, mitochondrial (PGS1)

## Proteins
Glycerol-3-phosphate dehydrogenase [NAD(+)], cytoplasmic (GPD1, P21695); 1-Acyl-sn-glycerol-3-phosphate acyltransferase epsilon (AGPAT5, Q9NUQ2); Phosphatidate cytidylyltransferase 2 (CDS2, O95674); CDP-diacylglycerol--glycerol-3-phosphate 3-phosphatidyltransferase, mitochondrial (PGS1, Q32NB8); Phosphatidylglycerophosphatase and protein-tyrosine phosphatase 1 (PTPMT1, Q8WUK0); Cardiolipin synthase (CRLS1, Q9UJA2); Glycerol-3-phosphate acyltransferase

## Genes in the diagram
GPAM

## Metabolites
Anteisopentadecanoyl-CoA; CDP-DG(18:2(9Z,11Z)/i-19:0); CDP-DG(i-12:0/a-15:0); Coenzyme A; Cytidine monophosphate; Cytidine triphosphate; Dihydroxyacetone phosphate; Glycerol 3-phosphate; Hydrogen Ion; Isododecanoyl-CoA; LysoPA(i-12:0/0:0); NAD; NADH; PA(i-12:0/a-15:0); PG(16:0/16:0); PGP(i-12:0/a-15:0); Phosphate; Pyrophosphate; Water

## References
PMID 16678169, PMID 21173190, PMID 22409430, PMID 16460752, PMID 24549054, PMID 7772607, PMID 14702039, PMID 17974005